fwgem Ectocarpus sp6 SP: heme degradation I
Organism: Ectocarpus
4 reactions and 18 genes.

1. glucuronosyltransferase (RXN-19358)
   (Z,Z)-bilirubin-IX α + UDP-α-D-glucuronate → C8-β-glucuronosyl-bilirubin-IX α + UDP  (cytosol)
   Genes: (Ecto_sp6_S_contig86_17766_1 and Ecto_sp6_S_contig221_6985_1 and Ecto_sp6_S_contig86_17773_1 and Ecto_sp6_S_contig13_2721_1 and Ecto_sp6_S_contig110_1452_1 and Ecto_sp6_S_contig147_3876_1 and Ecto_sp6_S_contig155_4284_1 and Ecto_sp6_S_contig86_17772_1 and Ecto_sp6_S_contig86_17769_1) or (Ecto_sp6_S_contig9_18239_1) or (Ecto_sp6_S_contig32_9636_1) or (Ecto_sp6_S_contig19_5440_1 and Ecto_sp6_S_contig2_5736_1) or (Ecto_sp6_S_contig49_13028_1) or (Ecto_sp6_S_contig16_4510_1) or (Ecto_sp6_S_contig147_3876_1 and Ecto_sp6_S_contig221_6985_1 and Ecto_sp6_S_contig155_4284_1) or (Ecto_sp6_S_contig17_4817_1) or (Ecto_sp6_S_contig6_14783_1) or (Ecto_sp6_S_contig81_17355_1) or (Ecto_sp6_S_contig13_2721_1) or (Ecto_sp6_S_contig86_17766_1 and Ecto_sp6_S_contig86_17773_1 and Ecto_sp6_S_contig110_1452_1 and Ecto_sp6_S_contig86_17772_1 and Ecto_sp6_S_contig86_17769_1) or (Ecto_sp6_S_contig86_17773_1 and Ecto_sp6_S_contig110_1452_1 and Ecto_sp6_S_contig86_17769_1 and Ecto_sp6_S_contig86_17772_1) or (Ecto_sp6_S_contig147_3876_1) or (Ecto_sp6_S_contig86_17766_1) or (Ecto_sp6_S_contig19_5440_1) or (Ecto_sp6_S_contig221_6985_1 and Ecto_sp6_S_contig155_4284_1) or (Ecto_sp6_S_contig2_5736_1)

2. glucuronosyltransferase (RXN-19360)
   UDP-α-D-glucuronate + C8-β-glucuronosyl-bilirubin-IX α → UDP + bis(β-glucosyluronate)bilirubin-IX α  (cytosol)
   Genes: (Ecto_sp6_S_contig19_5440_1 and Ecto_sp6_S_contig2_5736_1) or (Ecto_sp6_S_contig81_17355_1) or (Ecto_sp6_S_contig16_4510_1) or (Ecto_sp6_S_contig147_3876_1) or (Ecto_sp6_S_contig9_18239_1) or (Ecto_sp6_S_contig13_2721_1) or (Ecto_sp6_S_contig86_17773_1 and Ecto_sp6_S_contig110_1452_1 and Ecto_sp6_S_contig86_17769_1 and Ecto_sp6_S_contig86_17772_1) or (Ecto_sp6_S_contig17_4817_1) or (Ecto_sp6_S_contig86_17766_1 and Ecto_sp6_S_contig221_6985_1 and Ecto_sp6_S_contig86_17773_1 and Ecto_sp6_S_contig13_2721_1 and Ecto_sp6_S_contig110_1452_1 and Ecto_sp6_S_contig147_3876_1 and Ecto_sp6_S_contig155_4284_1 and Ecto_sp6_S_contig86_17772_1 and Ecto_sp6_S_contig86_17769_1) or (Ecto_sp6_S_contig32_9636_1) or (Ecto_sp6_S_contig49_13028_1) or (Ecto_sp6_S_contig147_3876_1 and Ecto_sp6_S_contig221_6985_1 and Ecto_sp6_S_contig155_4284_1) or (Ecto_sp6_S_contig6_14783_1) or (Ecto_sp6_S_contig86_17766_1 and Ecto_sp6_S_contig86_17773_1 and Ecto_sp6_S_contig110_1452_1 and Ecto_sp6_S_contig86_17772_1 and Ecto_sp6_S_contig86_17769_1) or (Ecto_sp6_S_contig86_17766_1) or (Ecto_sp6_S_contig19_5440_1) or (Ecto_sp6_S_contig221_6985_1 and Ecto_sp6_S_contig155_4284_1) or (Ecto_sp6_S_contig2_5736_1)

3. glucuronosyltransferase (RXN-19359)
   UDP-α-D-glucuronate + (Z,Z)-bilirubin-IX α → C12-β-glucuronosyl-bilirubin-IX α + UDP  (cytosol)
   Genes: (Ecto_sp6_S_contig19_5440_1 and Ecto_sp6_S_contig2_5736_1) or (Ecto_sp6_S_contig49_13028_1) or (Ecto_sp6_S_contig16_4510_1) or (Ecto_sp6_S_contig147_3876_1 and Ecto_sp6_S_contig221_6985_1 and Ecto_sp6_S_contig155_4284_1) or (Ecto_sp6_S_contig17_4817_1) or (Ecto_sp6_S_contig6_14783_1) or (Ecto_sp6_S_contig9_18239_1) or (Ecto_sp6_S_contig81_17355_1) or (Ecto_sp6_S_contig13_2721_1) or (Ecto_sp6_S_contig86_17766_1 and Ecto_sp6_S_contig86_17773_1 and Ecto_sp6_S_contig110_1452_1 and Ecto_sp6_S_contig86_17772_1 and Ecto_sp6_S_contig86_17769_1) or (Ecto_sp6_S_contig32_9636_1) or (Ecto_sp6_S_contig86_17766_1 and Ecto_sp6_S_contig221_6985_1 and Ecto_sp6_S_contig86_17773_1 and Ecto_sp6_S_contig13_2721_1 and Ecto_sp6_S_contig110_1452_1 and Ecto_sp6_S_contig147_3876_1 and Ecto_sp6_S_contig155_4284_1 and Ecto_sp6_S_contig86_17772_1 and Ecto_sp6_S_contig86_17769_1) or (Ecto_sp6_S_contig86_17773_1 and Ecto_sp6_S_contig110_1452_1 and Ecto_sp6_S_contig86_17769_1 and Ecto_sp6_S_contig86_17772_1) or (Ecto_sp6_S_contig147_3876_1) or (Ecto_sp6_S_contig86_17766_1) or (Ecto_sp6_S_contig19_5440_1) or (Ecto_sp6_S_contig221_6985_1 and Ecto_sp6_S_contig155_4284_1) or (Ecto_sp6_S_contig2_5736_1)

4. glucuronosyltransferase (RXN-19361)
   UDP-α-D-glucuronate + C12-β-glucuronosyl-bilirubin-IX α → UDP + bis(β-glucosyluronate)bilirubin-IX α  (cytosol)
   Genes: (Ecto_sp6_S_contig13_2721_1) or (Ecto_sp6_S_contig86_17766_1) or (Ecto_sp6_S_contig147_3876_1) or (Ecto_sp6_S_contig17_4817_1) or (Ecto_sp6_S_contig19_5440_1) or (Ecto_sp6_S_contig9_18239_1) or (Ecto_sp6_S_contig49_13028_1) or (Ecto_sp6_S_contig16_4510_1) or (Ecto_sp6_S_contig2_5736_1) or (Ecto_sp6_S_contig81_17355_1) or (Ecto_sp6_S_contig19_5440_1 and Ecto_sp6_S_contig2_5736_1) or (Ecto_sp6_S_contig221_6985_1 and Ecto_sp6_S_contig155_4284_1) or (Ecto_sp6_S_contig86_17773_1 and Ecto_sp6_S_contig110_1452_1 and Ecto_sp6_S_contig86_17769_1 and Ecto_sp6_S_contig86_17772_1) or (Ecto_sp6_S_contig86_17766_1 and Ecto_sp6_S_contig221_6985_1 and Ecto_sp6_S_contig86_17773_1 and Ecto_sp6_S_contig13_2721_1 and Ecto_sp6_S_contig110_1452_1 and Ecto_sp6_S_contig147_3876_1 and Ecto_sp6_S_contig155_4284_1 and Ecto_sp6_S_contig86_17772_1 and Ecto_sp6_S_contig86_17769_1) or (Ecto_sp6_S_contig32_9636_1) or (Ecto_sp6_S_contig147_3876_1 and Ecto_sp6_S_contig221_6985_1 and Ecto_sp6_S_contig155_4284_1) or (Ecto_sp6_S_contig6_14783_1) or (Ecto_sp6_S_contig86_17766_1 and Ecto_sp6_S_contig86_17773_1 and Ecto_sp6_S_contig110_1452_1 and Ecto_sp6_S_contig86_17772_1 and Ecto_sp6_S_contig86_17769_1)

Genes: Ecto_sp6_S_contig86_17766_1, Ecto_sp6_S_contig221_6985_1, Ecto_sp6_S_contig86_17773_1, Ecto_sp6_S_contig13_2721_1, Ecto_sp6_S_contig110_1452_1, Ecto_sp6_S_contig147_3876_1, Ecto_sp6_S_contig155_4284_1, Ecto_sp6_S_contig86_17772_1, Ecto_sp6_S_contig86_17769_1, Ecto_sp6_S_contig9_18239_1, Ecto_sp6_S_contig32_9636_1, Ecto_sp6_S_contig19_5440_1, Ecto_sp6_S_contig2_5736_1, Ecto_sp6_S_contig49_13028_1, Ecto_sp6_S_contig16_4510_1, Ecto_sp6_S_contig17_4817_1, Ecto_sp6_S_contig6_14783_1, Ecto_sp6_S_contig81_17355_1